Pathway: Valine, leucine and isoleucine biosynthesis - Pseudoalteromonas sp. JSTW
KEGG pathway psjs00290
Organism: Pseudoalteromonas sp. JSTW (Prokaryotes > Bacteria > other Gammaproteobacteria > Pseudoalteromonas)
The steps and any description are KEGG's general ones. This genome's genes are matched to them by orthology.
Only part of this genome's gene assignments is listed here.
Class: Metabolism > Amino acid metabolism

## Valine/isoleucine biosynthesis, pyruvate => valine / 2-oxobutanoate => isoleucine (module M00019, complete in this genome)
Step 1: Pyruvate => (S)-2-Acetolactate. (S)-2-Acetolactate + CO2 <=> 2 Pyruvate (R00226, EC 2.2.1.6). Catalysed by acetolactate synthase I/III small subunit: ilvN (GZH31_17920); acetolactate synthase II small subunit: ilvM (GZH31_01790).
Step 2: (S)-2-Acetolactate <=> 3-Hydroxy-3-methyl-2-oxobutanoic acid (R05071, EC 1.1.1.86). Catalysed by ketol-acid reductoisomerase: ilvC (GZH31_10815).
Step 3: 3-Hydroxy-3-methyl-2-oxobutanoic acid <=> (R)-2,3-Dihydroxy-3-methylbutanoate. (R)-2,3-Dihydroxy-3-methylbutanoate + NADP+ <=> 3-Hydroxy-3-methyl-2-oxobutanoic acid + NADPH + H+ (R04440, EC 1.1.1.86). Catalysed by ketol-acid reductoisomerase: ilvC.
  Alternative to steps 2-3: (S)-2-Acetolactate => (R)-2,3-Dihydroxy-3-methylbutanoate. (R)-2,3-Dihydroxy-3-methylbutanoate + NADP+ <=> (S)-2-Acetolactate + NADPH + H+ (R04439, EC 1.1.1.86). Catalysed by ketol-acid reductoisomerase: ilvC.
Step 4: (R)-2,3-Dihydroxy-3-methylbutanoate => 3-Methyl-2-oxobutanoic acid. (R)-2,3-Dihydroxy-3-methylbutanoate <=> 3-Methyl-2-oxobutanoic acid + H2O (R04441, EC 4.2.1.9). Catalysed by dihydroxy-acid dehydratase: ilvD (GZH31_01795).
Step 5: 3-Methyl-2-oxobutanoic acid => L-Valine. Reaction R01214.
Step 6: New starting compound: 2-Oxobutanoate => (S)-2-Aceto-2-hydroxybutanoate. Pyruvate + 2-Oxobutanoate <=> (S)-2-Aceto-2-hydroxybutanoate + CO2 (R08648, EC 2.2.1.6). Catalysed by acetolactate synthase I/III small subunit: ilvN; acetolactate synthase II small subunit: ilvM.
Step 7: (S)-2-Aceto-2-hydroxybutanoate <=> (R)-3-Hydroxy-3-methyl-2-oxopentanoate (R05069, EC 1.1.1.86). Catalysed by ketol-acid reductoisomerase: ilvC.
Step 8: (R)-3-Hydroxy-3-methyl-2-oxopentanoate <=> (R)-2,3-Dihydroxy-3-methylpentanoate. (R)-2,3-Dihydroxy-3-methylpentanoate + NADP+ <=> (R)-3-Hydroxy-3-methyl-2-oxopentanoate + NADPH + H+ (R05068, EC 1.1.1.86). Catalysed by ketol-acid reductoisomerase: ilvC.
Step 9: (R)-2,3-Dihydroxy-3-methylpentanoate => (S)-3-Methyl-2-oxopentanoic acid. (R)-2,3-Dihydroxy-3-methylpentanoate <=> (S)-3-Methyl-2-oxopentanoic acid + H2O (R05070, EC 4.2.1.9). Catalysed by dihydroxy-acid dehydratase: ilvD.
Step 10: (S)-3-Methyl-2-oxopentanoic acid => L-Isoleucine. Reaction R02199.

## Leucine biosynthesis, 2-oxoisovalerate => 2-oxoisocaproate (module M00432, complete in this genome)
Step 1: 3-Methyl-2-oxobutanoic acid + Acetyl-CoA => alpha-Isopropylmalate. alpha-Isopropylmalate + CoA <=> Acetyl-CoA + 3-Methyl-2-oxobutanoic acid + H2O (R01213, EC 2.3.3.13). Catalysed by 2-isopropylmalate synthase: leuA (GZH31_15520).
Step 2: alpha-Isopropylmalate <=> (2R,3S)-3-Isopropylmalate. alpha-Isopropylmalate <=> 2-Isopropylmaleate + H2O (R03968, EC 4.2.1.33). Catalysed by 3-isopropylmalate/(R)-2-methylmalate dehydratase large subunit: leuC (GZH31_15510); 3-isopropylmalate/(R)-2-methylmalate dehydratase small subunit: leuD (GZH31_15505). Then: (2R,3S)-3-Isopropylmalate <=> 2-Isopropylmaleate + H2O (R04001, EC 4.2.1.33). Catalysed by 3-isopropylmalate/(R)-2-methylmalate dehydratase large subunit: leuC; 3-isopropylmalate/(R)-2-methylmalate dehydratase small subunit: leuD.
Step 3: (2R,3S)-3-Isopropylmalate => 4-Methyl-2-oxopentanoate. (2R,3S)-3-Isopropylmalate + NAD+ <=> (2S)-2-Isopropyl-3-oxosuccinate + NADH + H+ (R04426, EC 1.1.1.85). Catalysed by 3-isopropylmalate dehydrogenase: leuB (GZH31_15515). Then: 4-Methyl-2-oxopentanoate + CO2 <=> (2S)-2-Isopropyl-3-oxosuccinate (R01652). Non-enzymatic.

## Isoleucine biosynthesis, pyruvate => 2-oxobutanoate (module M00535, partly present)
Step 1: Pyruvate => (R)-2-Methylmalate. Reaction R07399.
Step 2: (R)-2-Methylmalate => 2-Methylmaleate. (R)-2-Methylmalate <=> 2-Methylmaleate + H2O (R03896, EC 4.2.1.35). Catalysed by 3-isopropylmalate/(R)-2-methylmalate dehydratase large subunit: leuC; 3-isopropylmalate/(R)-2-methylmalate dehydratase small subunit: leuD.
Step 3: 2-Methylmaleate => D-erythro-3-Methylmalate. 2-Methylmaleate + H2O <=> D-erythro-3-Methylmalate (R03898, EC 4.2.1.35). Catalysed by 3-isopropylmalate/(R)-2-methylmalate dehydratase large subunit: leuC; 3-isopropylmalate/(R)-2-methylmalate dehydratase small subunit: leuD.
Step 4: D-erythro-3-Methylmalate => 2-Oxobutanoate. 2-Oxobutanoate + CO2 + NADH + H+ <=> D-erythro-3-Methylmalate + NAD+ (R00994, EC 1.1.1.85). Catalysed by 3-isopropylmalate dehydrogenase: leuB.

## Further reactions
  L-Threonine => 2-Oxobutanoate. L-Threonine <=> 2-Oxobutanoate + Ammonia (R00996, EC 4.3.1.19). Catalysed by threonine dehydratase: ilvA (GZH31_01800).
  3-Methyl-2-oxobutanoic acid <=> L-Valine. L-Valine + Pyruvate <=> 3-Methyl-2-oxobutanoic acid + L-Alanine (R01215, EC 2.6.1.66). Catalysed by alanine-synthesizing transaminase: GZH31_06985.

## Modules complete in this genome
  Valine/isoleucine biosynthesis, pyruvate => valine / 2-oxobutanoate => isoleucine (M00019)
  Isoleucine biosynthesis, threonine => 2-oxobutanoate => isoleucine (M00570)
  Leucine biosynthesis, 2-oxoisovalerate => 2-oxoisocaproate (M00432)
